AGORA2 Oligella urethralis DNF00040: Beta-alanine metabolism
Organism: Oligella urethralis DNF00040
4 reactions and 2 genes.
Reactions are grouped by the subsystem they have in other AGORA2 strains.

1. Aminobutyraldehyde Dehydrogenase, EC 1.2.1.-, 1.2.1.19, 1.2.1.3
   4-Aminobutanal + H2O + NAD+ → 4-Aminobutanoate + 2 H+ + NADH  (cytoplasm)
   Genes: HMPREF2130_RS03620

2. 4-Aminobutyraldehyde:nad[c]+ oxidoreductase, EC 1.2.1.3
   4-Aminobutanal + H2O + NADP+ ⇌ 4-Aminobutanoate + 2 H+ + NADPH  (cytoplasm)
   Genes: HMPREF2130_RS03620

3. Aspartate 1-Decarboxylase, EC 4.1.1.11, 4.1.1.15
   L-aspartate + H+ → beta-alanine + CO2  (cytoplasm)
   Genes: HMPREF2130_RS01310

4. Beta-Aminopropion Aldehyde:NAD+ Oxidoreductase
   beta-Aminopropion aldehyde + H2O + NAD+ → beta-alanine + 2 H+ + NADH  (cytoplasm)
   Genes: HMPREF2130_RS03620

Genes: HMPREF2130_RS03620, HMPREF2130_RS01310